One subsystem of Path2Models BMID000000140457, a genome-scale metabolic model of Clavibacter michiganensis subsp. sepedonicus (strain ATCC 33113 / JCM 9667): 15 reactions and 9 genes.
The model assigns no subsystems; reactions are grouped by the KEGG pathway of their KEGG reaction, so a group may be only a fragment of its pathway. Arrows are two-way because the pipeline did not curate directions.

1. Nicotinamide amidohydrolase, EC 3.5.1.19
   H2O + nicotinamide ⇌ NH4(+) + nicotinate  (intracellular)
   Genes: CMS_RS00980 [CMS_0192]
   KEGG R01268

2. Nicotinate D-ribonucleoside:orthophosphate ribosyltransferase, EC 2.4.2.1
   H(+) + nicotinate + alpha-D-ribose 1-phosphate(2-) ⇌ beta-D-ribosylnicotinate + phosphate  (intracellular)
   Genes: CMS_RS03035 [CMS_0607]
   KEGG R02295

3. Nicotinate D-ribonucleotide phosphohydrolase, EC 3.1.3.5
   nicotinate beta-D-ribonucleotide + H2O ⇌ beta-D-ribosylnicotinate + phosphate  (intracellular)
   Genes: CMS_RS07165 [CMS_1446]
   KEGG R03346

4. Nicotinate D-ribonucleotide:diphosphate phosphoribosyltransferase, EC 2.4.2.11
   H(+) + nicotinate + 5-phosphoribosyl diphosphate ⇌ diphosphate(3-) + nicotinate beta-D-ribonucleotide  (intracellular)
   Genes: CMS_RS10410 [CMS_2103]
   KEGG R01724

5. Deamino-NAD+ nucleotidohydrolase, EC 3.6.1.22, 3.6.1.9
   H2O + deamido-NAD(2-) ⇌ 2 H(+) + AMP + nicotinate beta-D-ribonucleotide  (intracellular)
   Genes: nudC [CMS_1892]
   KEGG R03004

6. ATP:nicotinamide-nucleotide adenylyltransferase, EC 2.7.7.1, 2.7.7.18
   H(+) + nicotinate beta-D-ribonucleotide + ATP ⇌ diphosphate(3-) + deamido-NAD(2-)  (intracellular)
   Genes: nadD [CMS_1810]
   KEGG R03005

7. deamido-NAD+:ammonia ligase (AMP-forming), EC 6.3.1.5, 6.3.5.1
   H(+) + diphosphate(3-) + AMP + NAD(+) ⇌ NH4(+) + ATP + deamido-NAD(2-)  (intracellular)
   Genes: nadE [CMS_1539]
   KEGG R00189

8. Deamido-NAD+:L-glutamine amido-ligase (AMP-forming), EC 6.3.1.5, 6.3.5.1
   H2O + ATP + deamido-NAD(2-) + L-glutamine zwitterion ⇌ H(+) + diphosphate(3-) + AMP + NAD(+) + L-glutamate  (intracellular)
   Genes: nadE [CMS_1539]
   KEGG R00257

9. NAD+ phosphohydrolase, EC 3.6.1.22, 3.6.1.9, 6.5.1.2
   H2O + NAD(+) ⇌ 2 H(+) + AMP + beta-nicotinamide D-ribonucleotide  (intracellular)
   Genes: nudC [CMS_1892]
   KEGG R00103

10. ATP:nicotinamide-nucleotide adenylyltransferase, EC 2.7.7.1, 2.7.7.18
   H(+) + ATP + beta-nicotinamide D-ribonucleotide ⇌ diphosphate(3-) + NAD(+)  (intracellular)
   Genes: nadD [CMS_1810]
   KEGG R00137

11. ATP:NAD+ 2'-phosphotransferase, EC 2.7.1.23
   H(+) + NADP(+) + ADP ⇌ ATP + NAD(+)  (intracellular)
   Genes: CMS_RS06180 [CMS_1247]
   KEGG R00104

12. NADPH:NAD+ oxidoreductase, EC 1.6.1.1, 1.6.1.2
   NADPH + NAD(+) ⇌ NADH(2-) + NADP(+)  (intracellular)
   Genes: CMS_RS06180 [CMS_1247]
   KEGG R00112

13. Nicotinamide ribonucleotide phosphohydrolase, EC 3.1.3.5
   H2O + beta-nicotinamide D-ribonucleotide ⇌ beta-nicotinamide D-riboside + phosphate  (intracellular)
   Genes: CMS_RS07165 [CMS_1446]
   KEGG R02323

14. N-ribosylnicotinamide ribohydrolase, EC 3.2.2.1, 3.2.2.3
   H(+) + nicotinamide + beta-D-ribose ⇌ beta-nicotinamide D-riboside + H2O  (intracellular)
   Genes: uriH [CMS_2856]
   KEGG R01273

15. N-Ribosylnicotinamide:orthophosphate ribosyltransferase, EC 2.4.2.1
   H(+) + nicotinamide + alpha-D-ribose 1-phosphate(2-) ⇌ beta-nicotinamide D-riboside + phosphate  (intracellular)
   Genes: CMS_RS03035 [CMS_0607]
   KEGG R02294

Subsystem: Nicotinate and nicotinamide metabolism